AGORA2 Enterococcus faecalis 7430821 4: Vitamin B12 metabolism
Organism: Enterococcus faecalis 7430821 4
11 reactions and 1 gene.

- ATP + Cobinamide + H+ <=> Adenosyl cobinamide + triphosphate(5-) in the cytosol. Cobinamide adenyltransferase (EC 2.5.1.17), no gene assigned.
- Adenosyl cobinamide + ATP => Adenosyl cobinamide phosphate + ADP + H+ in the cytosol. Adenosyl cobinamide kinase (EC 2.7.1.156), no gene assigned.
- Adenosyl cobinamide phosphate + GTP + H+ => Adenosine-GDP-cobinamide + Diphosphate in the cytosol. Adenosyl cobinamide phosphate guanyltransferase (EC 2.7.1.156), no gene assigned.
- Adenosine-GDP-cobinamide + N1-(alpha-D-ribosyl)-5,6-dimethylbenzimidazole => Adenosylcobalamin + GMP + H+ in the cytosol. Adenosylcobalamin 5-phosphate synthase (EC 3.1.3.73), no gene assigned.
- 2 S-Adenosyl-L-methionine + Coproporphyrinogen III => 2 CO2 + 2 5-Deoxyadenosine + 2 L-methionine + Protoporphyrinogen IX in the cytosol. Oxygen Independent coproporphyrinogen-III oxidase (EC 1.3.99.22), no gene assigned.
- 3 Fumarate + Protoporphyrinogen IX => Protoporphyrin + 3 Succinate in the cytosol. protoporphyrinogen oxidase (anaerobic) (EC 1.3.3.4), no gene assigned.
- ATP + Cob(I)yrinate a,c diamide + H+ => Adenosyl cobyrinate diamide + triphosphate(5-) in the cytosol. cob(I)yrinic acid a,c-diamide adenosyltransferase (EC 2.5.1.17), encoded by 1151208.3.963_31.peg.
- N1-(5-Phospho-alpha-D-ribosyl)-5,6-dimethylbenzimidazole + H2O => phosphate + N1-(alpha-D-ribosyl)-5,6-dimethylbenzimidazole in the cytosol. alpha-ribazole 5-phosphate phosphatase (EC 3.1.3.-), no gene assigned.
- 2 S-Adenosyl-L-methionine + Uroporphyrinogen III => 2 S-Adenosyl-L-homocysteine + dihydrosirohydrochlorin + H+ in the cytosol. uroporphyrinogen methyltransferase (EC 2.1.1.107), no gene assigned.
- dihydrosirohydrochlorin + NAD+ => H+ + NADH + sirohydrochlorin in the cytosol. sirohydrochlorin dehydrogenase (NAD) (EC 1.3.1.76, 2.1.1.107), no gene assigned.
- Fe2+ + sirohydrochlorin => 3 H+ + Siroheme in the cytosol. sirohydrochlorin ferrochelatase (EC 2.1.1.107, 1.3.1.76, 4.99.1.4), no gene assigned.